One subsystem of AGORA2 Staphylococcus aureus subsp aureus IS 105, a genome-scale metabolic model of Staphylococcus aureus subsp aureus IS 105, version 2.01: 9 reactions and 14 genes.

- 2 Acetyl-CoA <-> Acetoacetyl-CoA + CoA in the cytosol. Acetyl Coenzyme A C-Acetyltransferase (EC 2.3.1.9), encoded by (IS105_RS04155 or IS105_RS11160 or IS105_RS13665) or (IS105_RS04155 or IS105_RS13665).
- chorismate + L-glutamine -> anthranilate + L-glutamate + H+ + Pyruvate in the cytosol. anthranilate synthase (EC 4.1.3.27), encoded by 904781.3.2238_1.peg or 904781.3.682_2.peg.
- anthranilate + 5-Phospho-alpha-D-ribose 1-diphosphate -> Diphosphate + N-(5-Phospho-D-ribosyl)anthranilate in the cytosol. anthranilate phosphoribosyltransferase (EC 2.4.2.18), encoded by 904781.3.681_5.peg.
- N-(5-Phospho-D-ribosyl)anthranilate <-> 1-(2-Carboxyphenylamino)-1-deoxy-D-ribulose 5-phosphate in the cytosol. phosphoribosylanthranilate isomerase (EC 5.3.1.24), encoded by 904781.3.679_6.peg.
- 1-(2-Carboxyphenylamino)-1-deoxy-D-ribulose 5-phosphate + H+ -> C-(3-Indolyl)-glycerol 3-phosphate + CO2 + H2O in the cytosol. indole-3-glycerol-phosphate synthase (EC 4.1.1.48), encoded by 904781.3.680_9.peg.
- C-(3-Indolyl)-glycerol 3-phosphate + L-serine -> Glyceraldehyde 3-phosphate + H2O + L-tryptophan in the cytosol. tryptophan synthase (indoleglycerol phosphate) (EC 4.2.1.20), encoded by 904781.3.677_10.peg or 904781.3.678_11.peg.
- C-(3-Indolyl)-glycerol 3-phosphate <-> Glyceraldehyde 3-phosphate + Indole in the cytosol. (1S,2R)-1-C-(indol-3-yl)glycerol 3-phosphate (EC 4.2.1.20), encoded by IS105_RS07335 and IS105_RS07330.
- Indole + L-serine -> H2O + L-tryptophan in the cytosol. tryptophan synthase (indole) (EC 4.2.1.122, 4.2.1.20), encoded by IS105_RS07335 and IS105_RS07330.
- chorismate + Ammonium -> anthranilate + H2O + H+ + Pyruvate in the cytosol. anthranilate synthase 2 (EC 4.1.3.27), encoded by IS105_RS07355 and IS105_RS15690.

Subsystem: Tryptophan metabolism